Path2Models BMID000000141878: Glycerophospholipid metabolism
Organism: Vibrio cholerae serotype O1 (strain ATCC 39541 / Ogawa 395 / O395)
22 reactions and 36 genes.
The model assigns no subsystems; reactions are grouped by the KEGG pathway of their KEGG reaction, so a group may be only a fragment of its pathway. Arrows are two-way because the pipeline did not curate directions.

1. CDP-diacylglycerol:L-serine 3-phosphatidyltransferase (MNXR58187_i), EC 2.7.8.8
   H(+) + CMP + 3-sn-phosphatidyl-L-serine <=> a CDP-diacylglycerol + L-serine  (intracellular)
   Genes: VC0395_A2714 or MetaCyc_GI4W_2729_MONOMER

2. CTP:phosphatidate cytidyltransferase (MNXR5890_i), EC 2.7.7.41
   H(+) + diphosphate(3-) + a CDP-diacylglycerol <=> H(+) + a 1,2-diacylglycerol-3-phosphate + CTP(3-)  (intracellular)
   Genes: VC0395_A1525 or VC0395_A1846 or MetaCyc_GI4W_1612_MONOMER or MetaCyc_GI4W_1914_MONOMER

3. acyl-CoA:1-acyl-sn-glycerol-3-phosphate 2-O-acyltransferase (MNXR7806_i), EC 2.3.1.51
   a 1,2-diacylglycerol-3-phosphate + CoA <=> 1-acyl-sn-glycerol 3-phosphate + acyl-CoA  (intracellular)
   Genes: VC0395_A2095 or MetaCyc_GI4W_2155_MONOMER

4. acyl-CoA:sn-glycerol-3-phosphate 1-O-acyltransferase (MNXR6027_i), EC 2.3.1.15
   CoA + 1-acyl-sn-glycerol 3-phosphate <=> acyl-CoA + sn-glycerol 3-phosphate(2-)  (intracellular)
   Genes: VC0395_A0051 or VC0395_A1610 or VC0395_A2422 or MetaCyc_GI4W_168_MONOMER or MetaCyc_GI4W_1695_MONOMER or MetaCyc_GI4W_2466_MONOMER

5. sn-Glycero-3-phosphoethanolamine glycerophosphohydrolase (MNXR2803_i), EC 3.1.4.2, 3.1.4.46
   H2O + sn-glycero-3-phosphoethanolamine zwitterion <=> H(+) + ethanolamine + sn-glycerol 3-phosphate(2-)  (intracellular)
   Genes: VC0395_0002 or VC0395_A1160

6. L-1-phosphatidylethanolamine:L-serine phosphatidyltransferase (MNXR57369_i), EC 2.7.8.29
   ethanolamine + 3-sn-phosphatidyl-L-serine <=> sn-glycero-3-phosphoethanolamine zwitterion + L-serine  (intracellular)
   Genes: VC0395_A2741

7. 1-Acyl-sn-glycero-3-phosphoethanolamine aldehydohydrolase (MNXR56242_i), EC 3.1.1.5
   H2O + 1-acyl-sn-glycero-3-phosphoethanolamine <=> H(+) + sn-glycero-3-phosphoethanolamine zwitterion + fatty acid anion  (intracellular)
   Genes: VC0395_A2385

8. L-2-Lysophosphatidylethanolamine aldehydohydrolase (MNXR5602_i), EC 3.1.1.5
   H2O + 2-acyl-sn-glycero-3-phosphoethanolamine <=> sn-glycero-3-phosphoethanolamine zwitterion + fatty acid anion  (intracellular)
   Genes: VC0395_A2385

9. R02744 (MNXR56382_i), EC 3.1.1.5
   H2O + 2-acylglycerophosphocholine <=> H(+) + L-alpha-glycerophosphocholine + fatty acid anion  (intracellular)
   Genes: VC0395_A2385 or MetaCyc_GI4W_2429_MONOMER

10. 1-Acyl-sn-glycero-3-phosphocholine acylhydrolase (MNXR54747_i), EC 3.1.1.4, 3.1.1.5
   H2O + 1-acylglycerophosphocholine <=> L-alpha-glycerophosphocholine + fatty acid anion  (intracellular)
   Genes: VC0395_A2385

11. sn-Glycero-3-phosphocholine glycerophosphohydrolase (MNXR2802_i), EC 3.1.4.2, 3.1.4.46
   H2O + L-alpha-glycerophosphocholine <=> H(+) + sn-glycerol 3-phosphate(2-) + choline  (intracellular)
   Genes: VC0395_0002 or VC0395_A1160

12. sn-Glycerol-3-phosphate:NAD+ 2-oxidoreductase (MNXR2438_i), EC 1.1.1.261, 1.1.1.8, 1.1.1.94
   H(+) + NADH(2-) + glycerone phosphate <=> sn-glycerol 3-phosphate(2-) + NAD(+)  (intracellular)
   Genes: VC0395_A2226

13. sn-Glycerol-3-phosphate:NADP+ 2-oxidoreductase (MNXR2439_i), EC 1.1.1.261, 1.1.1.94
   H(+) + NADPH + glycerone phosphate <=> NADP(+) + sn-glycerol 3-phosphate(2-)  (intracellular)
   Genes: VC0395_A2226 or MetaCyc_GI4W_2286_MONOMER

14. sn-Glycerol-3-phosphate:(acceptor) 2-oxidoreductase (MNXR55514_i), EC 1.1.5.3, 1.1.99.5
   H(+) + sn-glycerol 3-phosphate(2-) + FAD <=> H(+) + FADH2 + glycerone phosphate  (intracellular)
   Genes: VC0395_0601 or VC0395_0686 or VC0395_0687 or VC0395_0688

15. Phosphatidylglycerophosphate phosphohydrolase (MNXR56093_i), EC 3.1.3.27
   H2O + 3-(3-sn-phosphatidyl)-sn-glycerol 1-phosphate <=> sn-glycerol 3-phosphate(2-) + phosphate  (intracellular)
   Genes: VC0395_0099 or VC0395_A1855 or MetaCyc_GI4W_2964_MONOMER or MetaCyc_GI4W_1923_MONOMER

16. CDP-diacylglycerol:sn-glycerol-3-phosphate 3-phosphatidyltransferase (MNXR1099_i), EC 2.7.8.5
   H(+) + CMP + 3-(3-sn-phosphatidyl)-sn-glycerol 1-phosphate <=> a CDP-diacylglycerol + sn-glycerol 3-phosphate(2-)  (intracellular)
   Genes: VC0395_A0835 or MetaCyc_GI4W_929_MONOMER

17. CDP-diacylglycerol:phosphatidylglycerol 3-phosphatidyltransferase (MNXR59314_i), EC 2.7.8.-, 2.7.8.5
   H(+) + CMP + a cardiolipin <=> a CDP-diacylglycerol + sn-glycerol 3-phosphate(2-)  (intracellular)
   Genes: VC0395_A1275 or MetaCyc_GI4W_1363_MONOMER

18. R07390 (MNXR56282_i), EC 2.7.8.-
   alditol + a cardiolipin <=> 2 sn-glycerol 3-phosphate(2-)  (intracellular)
   Genes: VC0395_A1275 or MetaCyc_GI4W_1363_MONOMER

19. Phsophatidyl-L-serine carboxy-lyase (MNXR56304_i), EC 4.1.1.65
   H(+) + 3-sn-phosphatidyl-L-serine <=> CO(2) + sn-glycero-3-phosphoethanolamine zwitterion  (intracellular)
   Genes: VC0395_A2741 or MetaCyc_GI4W_2752_MONOMER

20. ATP:1,2-diacylglycerol 3-phosphotransferase (MNXR1417_i), EC 2.7.1.107
   H(+) + a 1,2-diacylglycerol-3-phosphate + ADP <=> ATP + 1,2-diacyl-sn-glycerol  (intracellular)
   Genes: VC0395_0653 or MetaCyc_GI4W_3516_MONOMER

21. 1,2-diacyl-sn-glycerol 3-phosphate phosphohydrolase (MNXR4097_i), EC 3.1.3.4, 3.1.3.81
   1,2-diacyl-sn-glycerol + phosphate <=> a 1,2-diacylglycerol-3-phosphate + H2O  (intracellular)
   Genes: VC0395_0653

22. CTP:1,2-diacyl-sn-glycerol 3-phosphotransferase (MNXR61271_i), EC 2.7.1.174
   H(+) + a 1,2-diacylglycerol-3-phosphate + CDP <=> 1,2-diacyl-sn-glycerol + CTP(3-)  (intracellular)
   Genes: VC0395_0653